# De Novo Triacylglycerol Biosynthesis TG(16:1(9Z)/20:4(5Z,8Z,11Z,14Z)/22:6(4Z,7Z,10Z,13Z,16Z,19Z)) (SMP0089741, PW090761)

Organism: Rattus norvegicus
Category: Metabolic
Propagated by homology from PW022368

## Summary
A triglyceride (TG, triacylglycerol, TAG, or triacylglyceride) is an ester derived from glycerol and three fatty acids. Triglycerides are the main constituents of body fat in humans and other animals, as well as vegetable fat. They are also present in the blood to enable the bidirectional transference of adipose fat and blood glucose from the liver, and are a major component of human skin oils (Wikipedia). De novo biosynthesis of triglycerides is also known as the phosphatidic acid pathway, and it is mainly associated with the liver and adipose tissue. All membrane-localized enzymes are coloured dark green in the image. First, dihydroxyacetone phosphate (or glycerone phosphate) from glycolysis is used by the cytosolic enzyme glycerol-3-phosphate dehydrogenase [NAD(+)] to synthesize sn-glycerol 3-phosphate. Second, the mitochondrial outer membrane enzyme glycerol-3-phosphate acyltransferase esterifies an acyl-group to the sn-1 position of sn-glycerol 3-phosphate to form 1-acyl-sn-glycerol 3-phosphate (lysophosphatidic acid or LPA). The next three steps are localized to the endoplasmic reticulum membrane. The enzyme 1-acyl-sn-glycerol-3-phosphate acyltransferase converts LPA into phosphatidic acid (1,2-diacyl-sn-glycerol 3-phosphate) by esterifying an acyl-group to the sn-2 position of the glycerol backbone. Next, magnesium-dependent phosphatidate phosphatase catalyzes the conversion of phosphatidic acid into diacylglycerol. Last, the enzyme diacylglycerol O-acyltransferase synthesizes triacylglycerol from diacylglycerol and a fatty acyl-CoA.

## Reactions
1. NADH + Dihydroxyacetone phosphate + Hydrogen Ion => NAD + Glycerol 3-phosphate; catalysed by Glycerol-3-phosphate dehydrogenase [NAD(+)], cytoplasmic (Gpd1l)
2. Palmitoleyl-CoA + Glycerol 3-phosphate => Coenzyme A + LPA(16:1(9Z)/0:0); catalysed by Glycerol-3-phosphate acyltransferase 2, mitochondrial (Gpat2)
3. Transport: LPA(16:1(9Z)/0:0) [Mitochondrial Outer Membrane] => LPA(16:1(9Z)/0:0) [Endoplasmic Reticulum Membrane]
4. LPA(16:1(9Z)/0:0) + Arachidonyl-CoA => Coenzyme A + PA(16:1(9Z)/20:4(5Z,8Z,11Z,14Z)); catalysed by 1-acylglycerol-3-phosphate O-acyltransferase 1
5. Water + PA(16:1(9Z)/20:4(5Z,8Z,11Z,14Z)) => DG(16:1(9Z)/20:4(5Z,8Z,11Z,14Z)/0:0) + Phosphate; catalysed by Lipin 2
6. Docosahexaenoyl-CoA + DG(16:1(9Z)/20:4(5Z,8Z,11Z,14Z)/0:0) => Coenzyme A + TG(16:1(9Z)/20:4(5Z,8Z,11Z,14Z)/22:6(4Z,7Z,10Z,13Z,16Z,19Z)); catalysed by Diacylglycerol O-acyltransferase (Dgat1)

## Linked pathways
Glycolysis via Dihydroxyacetone phosphate

## Proteins
Glycerol-3-phosphate dehydrogenase [NAD(+)] (Gpd1l, D3ZAP9); Glycerol-3-phosphate acyltransferase 2, mitochondrial (Gpat2, D3ZI76); 1-acylglycerol-3-phosphate O-acyltransferase 1; Lipin 2; Diacylglycerol O-acyltransferase 1 (Dgat1, Q9ERM3)

## Metabolites
Arachidonyl-CoA; Coenzyme A; DG(16:1(9Z)/20:4(5Z,8Z,11Z,14Z)/0:0); Dihydroxyacetone phosphate; Docosahexaenoyl-CoA; Glycerol 3-phosphate; Hydrogen Ion; LPA(16:1(9Z)/0:0); NAD; NADH; PA(16:1(9Z)/20:4(5Z,8Z,11Z,14Z)); Palmitoleyl-CoA; Phosphate; TG(16:1(9Z)/20:4(5Z,8Z,11Z,14Z)/22:6(4Z,7Z,10Z,13Z,16Z,19Z)); Water